D-Glutamine and D-glutamate metabolism in Escherichia coli O157:H7 str. Sakai
Subsystem of KBase model GCF_000008865.1, a genome-scale metabolic model of Escherichia coli O157:H7 str. Sakai. It holds 3 reactions and 3 genes.
The model file names no subsystems; reactions are grouped by the subsystem or pathway that their identifiers have in BiGG, VMH, KEGG or MetaCyc, so a group may be only a fragment of its pathway.

reaction | equation | compartment | EC | gene rule | PMID
rxn02286_c0: UDP-N-acetylmuramate:L-alanine ligase (ADP-forming) | ATP + L-Alanine + UDP-MurNAc => ADP + Phosphate + H+ + UDP-N-acetylmuramoyl-L-alanine | cytosol | 6.3.2.8 | murC | -
rxn02008_c0: UDP-N-acetylmuramoyl-L-alanine:D-glutamate ligase(ADP-forming) | ATP + D-Glutamate + UDP-N-acetylmuramoyl-L-alanine => ADP + Phosphate + H+ + UDP-N-acetylmuramoyl-L-alanyl-D-glutamate | cytosol | 6.3.2.9 | murD | -
rxn00193_c0: glutamate racemase | L-Glutamate <=> D-Glutamate | cytosol | 5.1.1.3 | murI | -

Genes: murC, murD, murI